# Biosynthesis of nucleotide sugars - Pseudomonas hamedanensis
KEGG pathway phv01250
Organism: Pseudomonas hamedanensis (Prokaryotes > Bacteria > other Gammaproteobacteria > Pseudomonas)
Derived from the reference map by orthology, which does not show that the pathway is active here.
Only part of this genome's gene assignments is listed here.
Class: Pathway map

## UDP-MurNAc biosynthesis, Fru-6P => UDP-MurNAc (module M00995, complete in this genome)
1. D-Fructose 6-phosphate => D-Glucosamine 6-phosphate. L-Glutamine + D-Fructose 6-phosphate <=> L-Glutamate + D-Glucosamine 6-phosphate (R00768, EC 2.6.1.16). Catalysed by glutamine---fructose-6-phosphate transaminase (isomerizing): HU739_012470, glmS (HU739_017725).
2. D-Glucosamine 6-phosphate => alpha-D-Glucosamine 1-phosphate. alpha-D-Glucosamine 1-phosphate <=> D-Glucosamine 6-phosphate (R02060, EC 5.4.2.10). Catalysed by phosphoglucosamine mutase: glmM (HU739_013730).
3. alpha-D-Glucosamine 1-phosphate => N-Acetyl-alpha-D-glucosamine 1-phosphate. Acetyl-CoA + alpha-D-Glucosamine 1-phosphate <=> CoA + N-Acetyl-alpha-D-glucosamine 1-phosphate (R05332, EC 2.3.1.157). Catalysed by bifunctional UDP-N-acetylglucosamine pyrophosphorylase / glucosamine-1-phosphate N-acetyltransferase: HU739_002790, glmU (HU739_017715).
4. N-Acetyl-alpha-D-glucosamine 1-phosphate => UDP-N-acetyl-alpha-D-glucosamine. UTP + N-Acetyl-alpha-D-glucosamine 1-phosphate <=> Diphosphate + UDP-N-acetyl-alpha-D-glucosamine (R00416, EC 2.7.7.23). Catalysed by bifunctional UDP-N-acetylglucosamine pyrophosphorylase / glucosamine-1-phosphate N-acetyltransferase: HU739_002790, glmU.
5. UDP-N-acetyl-alpha-D-glucosamine => UDP-N-acetyl-3-(1-carboxyvinyl)-D-glucosamine. Phosphoenolpyruvate + UDP-N-acetyl-alpha-D-glucosamine <=> UDP-N-acetyl-3-(1-carboxyvinyl)-D-glucosamine + Orthophosphate (R00660, EC 2.5.1.7). Catalysed by UDP-N-acetylglucosamine 1-carboxyvinyltransferase: murA (HU739_013145).
6. UDP-N-acetyl-3-(1-carboxyvinyl)-D-glucosamine => UDP-N-acetylmuramate. UDP-N-acetylmuramate + NAD+ <=> UDP-N-acetyl-3-(1-carboxyvinyl)-D-glucosamine + NADH + H+ (R03191, EC 1.3.1.98). Catalysed by UDP-N-acetylmuramate dehydrogenase: murB (HU739_021455). Alternatively: UDP-N-acetylmuramate + NADP+ <=> UDP-N-acetyl-3-(1-carboxyvinyl)-D-glucosamine + NADPH + H+ (R03192, EC 1.3.1.98). Catalysed by UDP-N-acetylmuramate dehydrogenase: murB.

## CMP-KDO biosynthesis, ribulose-5P => CMP-KDO (module M00063, complete in this genome)
1. D-Ribulose 5-phosphate => D-Arabinose 5-phosphate. D-Arabinose 5-phosphate <=> D-Ribulose 5-phosphate (R01530, EC 5.3.1.13). Catalysed by arabinose-5-phosphate isomerase: HU739_013180.
2. D-Arabinose 5-phosphate => 3-Deoxy-D-manno-octulosonate 8-phosphate. 3-Deoxy-D-manno-octulosonate 8-phosphate + Orthophosphate <=> Phosphoenolpyruvate + D-Arabinose 5-phosphate + H2O (R03254, EC 2.5.1.55). Catalysed by 2-dehydro-3-deoxyphosphooctonate aldolase (KDO 8-P synthase): kdsA (HU739_011915).
3. 3-Deoxy-D-manno-octulosonate 8-phosphate => 3-Deoxy-D-manno-octulosonate. 3-Deoxy-D-manno-octulosonate 8-phosphate + H2O <=> 3-Deoxy-D-manno-octulosonate + Orthophosphate (R03350, EC 3.1.3.45). Catalysed by 3-deoxy-D-manno-octulosonate 8-phosphate phosphatase (KDO 8-P phosphatase): HU739_013185.
4. 3-Deoxy-D-manno-octulosonate => CMP-3-deoxy-D-manno-octulosonate. CTP + 3-Deoxy-D-manno-octulosonate <=> Diphosphate + CMP-3-deoxy-D-manno-octulosonate (R03351, EC 2.7.7.38). Catalysed by 3-deoxy-manno-octulosonate cytidylyltransferase (CMP-KDO synthetase): kdsB (HU739_021465).

## dTDP-L-Rha biosynthesis, Glc-1P => dTDP-L-Rha (module M00793, complete in this genome)
1. D-Glucose 1-phosphate => dTDP-glucose. dTTP + D-Glucose 1-phosphate <=> Diphosphate + dTDP-glucose (R02328, EC 2.7.7.24). Catalysed by glucose-1-phosphate thymidylyltransferase: rfbA (HU739_020935).
2. dTDP-glucose => dTDP-4-oxo-6-deoxy-D-glucose. dTDP-glucose <=> dTDP-4-oxo-6-deoxy-D-glucose + H2O (R06513, EC 4.2.1.46). Catalysed by dTDP-glucose 4,6-dehydratase: rfbB (HU739_020945).
3. dTDP-4-oxo-6-deoxy-D-glucose <=> dTDP-4-dehydro-beta-L-rhamnose (R06514, EC 5.1.3.13). Catalysed by dTDP-4-dehydrorhamnose 3,5-epimerase: rfbC (HU739_010040), rfbC (HU739_016215).
4. dTDP-4-dehydro-beta-L-rhamnose => dTDP-L-rhamnose. dTDP-L-rhamnose + NADP+ <=> dTDP-4-dehydro-beta-L-rhamnose + NADPH + H+ (R02777, EC 1.1.1.133). Catalysed by dTDP-4-dehydrorhamnose reductase: rfbD (HU739_020940), HU739_025845.

## UDP-MurNAc biosynthesis, anhMurNAc => UDP-MurNAc (module M00996, complete in this genome)
1. 1,6-Anhydro-N-acetyl-beta-muramate => N-Acetylmuramic acid 6-phosphate. ATP + 1,6-Anhydro-N-acetyl-beta-muramate + H2O <=> ADP + N-Acetylmuramic acid 6-phosphate (R12755, EC 2.7.1.170). Catalysed by anhydro-N-acetylmuramic acid kinase: HU739_026245.
2. N-Acetylmuramic acid 6-phosphate => N-Acetylmuramate. N-Acetylmuramic acid 6-phosphate + H2O <=> N-Acetylmuramate + Orthophosphate (R11785, EC 3.1.3.105). Catalysed by N-acetyl-D-muramate 6-phosphate phosphatase: mupP (HU739_021015).
3. N-Acetylmuramate => N-Acetylmuramic acid alpha-1-phosphate. N-Acetylmuramate + ATP <=> N-Acetylmuramic acid alpha-1-phosphate + ADP (R11024, EC 2.7.1.221). Catalysed by N-acetylmuramate 1-kinase: HU739_026395.
4. N-Acetylmuramic acid alpha-1-phosphate => UDP-N-acetylmuramate. N-Acetylmuramic acid alpha-1-phosphate + UTP <=> UDP-N-acetylmuramate + Diphosphate (R11025, EC 2.7.7.99). Catalysed by N-acetyl-alpha-D-muramate 1-phosphate uridylyltransferase: HU739_026390.

## UDP-Glc biosynthesis, Glc => UDP-Glc (module M00549, complete in this genome)
1. alpha-D-Glucose => alpha-D-Glucose 6-phosphate. ATP + alpha-D-Glucose <=> ADP + alpha-D-Glucose 6-phosphate (R01786, EC 2.7.1.2). Catalysed by glucokinase: HU739_022540.
2. alpha-D-Glucose 6-phosphate => D-Glucose 1-phosphate. D-Glucose 1-phosphate <=> alpha-D-Glucose 6-phosphate (R00959, EC 5.4.2.2). Catalysed by phosphoglucomutase: pgm (HU739_003945); phosphomannomutase / phosphoglucomutase: HU739_018575.
3. D-Glucose 1-phosphate => UDP-glucose. UTP + D-Glucose 1-phosphate <=> Diphosphate + UDP-glucose (R00289, EC 2.7.7.9). Catalysed by UTP--glucose-1-phosphate uridylyltransferase: galU (HU739_000440), galU (HU739_003480).

## UDP-QuiNAc biosynthesis, UDP-GlcNAc => UDP-QuiNAc (module M01009, complete in this genome)
1. UDP-N-acetyl-alpha-D-glucosamine => UDP-2-acetamido-4-dehydro-2,6-dideoxyglucose. UDP-N-acetyl-alpha-D-glucosamine <=> UDP-2-acetamido-4-dehydro-2,6-dideoxyglucose + H2O (R10266, EC 4.2.1.135). Catalysed by UDP-N-acetylglucosamine 4,6-dehydratase: HU739_020845.
2. UDP-2-acetamido-4-dehydro-2,6-dideoxyglucose => UDP-2-acetamido-2,6-dideoxy-alpha-D-glucose. UDP-2-acetamido-4-dehydro-2,6-dideoxyglucose + NADPH + H+ <=> UDP-2-acetamido-2,6-dideoxy-alpha-D-glucose + NADP+ (R12556, EC 1.1.1.426). Catalysed by UDP-N-acetyl-alpha-D-quinovosamine dehydrogenase: HU739_020860. Alternatively: UDP-2-acetamido-4-dehydro-2,6-dideoxyglucose + NADH + H+ <=> UDP-2-acetamido-2,6-dideoxy-alpha-D-glucose + NAD+ (R12760, EC 1.1.1.426). Catalysed by UDP-N-acetyl-alpha-D-quinovosamine dehydrogenase: HU739_020860.

## GDP-Man biosynthesis, Fru-6P => GDP-Man (module M01000, complete in this genome)
1. D-Fructose 6-phosphate <=> D-Mannose 6-phosphate. D-Mannose 6-phosphate <=> D-Fructose 6-phosphate (R00772, EC 5.3.1.8). Catalysed by mannose-1-phosphate guanylyltransferase / mannose-6-phosphate isomerase: HU739_012765, HU739_017835.
2. D-Mannose 6-phosphate <=> D-Mannose 1-phosphate (R01818, EC 5.4.2.8). Catalysed by phosphomannomutase / phosphoglucomutase: HU739_018575.
3. D-Mannose 1-phosphate => GDP-mannose. GTP + D-Mannose 1-phosphate <=> Diphosphate + GDP-mannose (R00885, EC 2.7.7.13). Catalysed by mannose-1-phosphate guanylyltransferase / mannose-6-phosphate isomerase: HU739_012765, HU739_017835.

## GDP-D-Rha biosynthesis, GDP-Man => GDP-D-Rha (module M01018, complete in this genome)
1. GDP-mannose => GDP-4-dehydro-6-deoxy-D-mannose. GDP-mannose <=> GDP-4-dehydro-6-deoxy-D-mannose + H2O (R00888, EC 4.2.1.47). Catalysed by GDPmannose 4,6-dehydratase: gmd (HU739_017840).
2. GDP-4-dehydro-6-deoxy-D-mannose => GDP-6-deoxy-D-mannose. GDP-6-deoxy-D-mannose + NAD+ <=> GDP-4-dehydro-6-deoxy-D-mannose + NADH + H+ (R03397, EC 1.1.1.281). Catalysed by GDP-4-dehydro-6-deoxy-D-mannose reductase: HU739_017845. Alternatively: GDP-6-deoxy-D-mannose + NADP+ <=> GDP-4-dehydro-6-deoxy-D-mannose + NADPH + H+ (R03399, EC 1.1.1.281). Catalysed by GDP-4-dehydro-6-deoxy-D-mannose reductase: HU739_017845.

## UDP-GlcA/GalA biosynthesis, UDP-Glc => UDP-GlcA => UDP-GalA (module M00999, complete in this genome)
1. UDP-glucose => UDP-glucuronate. UDP-glucose + H2O + 2 NAD+ <=> UDP-glucuronate + 2 NADH + 2 H+ (R00286, EC 1.1.1.22). Catalysed by UDPglucose 6-dehydrogenase: HU739_004440, HU739_004525, HU739_007335.
2. UDP-glucuronate <=> UDP-D-galacturonate (R01385, EC 5.1.3.6). Catalysed by UDP-glucuronate 4-epimerase: HU739_007340.

## UDP-Galf biosynthesis, UDP-Glc => UDP-Galf (module M01004, complete in this genome)
1. UDP-glucose <=> UDP-alpha-D-galactose (R00291, EC 5.1.3.2). Catalysed by UDP-glucose 4-epimerase: galE (HU739_000445), galE (HU739_004475), galE (HU739_004695), HU739_020880, HU739_025840.
2. UDP-alpha-D-galactose <=> UDP-alpha-D-galactofuranose (R00505, EC 5.4.99.9). Catalysed by UDP-galactopyranose mutase: glf (HU739_004685).

## ADP-LDmanHep biosynthesis, sedoheptulose-7P => ADP-LDmanHep (module M00064, partly present)
1. Sedoheptulose 7-phosphate <=> D-glycero-beta-D-manno-Heptose 7-phosphate (R05645, EC 5.3.1.28). Catalysed by D-sedoheptulose 7-phosphate isomerase: HU739_024100.
2. D-glycero-beta-D-manno-Heptose 7-phosphate => D-glycero-beta-D-manno-Heptose 1,7-bisphosphate. ATP + D-glycero-beta-D-manno-Heptose 7-phosphate <=> ADP + D-glycero-beta-D-manno-Heptose 1,7-bisphosphate (R05646, EC 2.7.1.167). Catalysed by D-beta-D-heptose 7-phosphate kinase / D-beta-D-heptose 1-phosphate adenosyltransferase: hldE (HU739_015160).
3. D-glycero-beta-D-manno-Heptose 1,7-bisphosphate => D-glycero-beta-D-manno-Heptose 1-phosphate. D-glycero-beta-D-manno-Heptose 1,7-bisphosphate + H2O <=> D-glycero-beta-D-manno-Heptose 1-phosphate + Orthophosphate (R05647, EC 3.1.3.82). Catalysed by D-glycero-D-manno-heptose 1,7-bisphosphate phosphatase: gmhB (HU739_017585).
4. D-glycero-beta-D-manno-Heptose 1-phosphate => ADP-D-glycero-beta-D-manno-heptose. ATP + D-glycero-beta-D-manno-Heptose 1-phosphate <=> Diphosphate + ADP-D-glycero-beta-D-manno-heptose (R05644, EC 2.7.7.70). Catalysed by D-beta-D-heptose 7-phosphate kinase / D-beta-D-heptose 1-phosphate adenosyltransferase: hldE.
5. ADP-D-glycero-beta-D-manno-heptose => ADP-L-glycero-beta-D-manno-heptose. Reaction R05176.

## CDP-Abe biosynthesis, Glc-1P => CDP-Abe (module M01030, partly present)
1. D-Glucose 1-phosphate => CDP-glucose. CTP + D-Glucose 1-phosphate <=> Diphosphate + CDP-glucose (R00956, EC 2.7.7.33). Catalysed by glucose-1-phosphate cytidylyltransferase: rfbF (HU739_010050).
2. CDP-glucose => CDP-4-dehydro-6-deoxy-D-glucose. CDP-glucose <=> CDP-4-dehydro-6-deoxy-D-glucose + H2O (R02426, EC 4.2.1.45). Catalysed by CDP-glucose 4,6-dehydratase: rfbG (HU739_010045).
3. CDP-4-dehydro-6-deoxy-D-glucose => CDP-4-dehydro-3,6-dideoxy-D-glucose. CDP-4-dehydro-3,6-dideoxy-D-glucose + NAD+ + H2O <=> CDP-4-dehydro-6-deoxy-D-glucose + NADH + H+ (R03391, EC 1.17.1.1). Catalysed by CDP-4-dehydro-6-deoxyglucose reductase, E3: HU739_019030. Alternatively: CDP-4-dehydro-3,6-dideoxy-D-glucose + NADP+ + H2O <=> CDP-4-dehydro-6-deoxy-D-glucose + NADPH + H+ (R03392, EC 1.17.1.1). Catalysed by CDP-4-dehydro-6-deoxyglucose reductase, E3: HU739_019030.
4. CDP-4-dehydro-3,6-dideoxy-D-glucose => CDP-abequose. Reaction R08711.

## CMP-Pse5Ac7Ac biosynthesis, UDP-GlcNAc => CMP-Pse5Ac7Ac (module M01007, partly present)
1. UDP-N-acetyl-alpha-D-glucosamine => UDP-2-acetamido-2,6-dideoxy-beta-L-arabino-hexos-4-ulose. UDP-N-acetyl-alpha-D-glucosamine <=> UDP-2-acetamido-2,6-dideoxy-beta-L-arabino-hexos-4-ulose + H2O (R09697, EC 4.2.1.115). Catalysed by UDP-N-acetylglucosamine 4,6-dehydratase: pseB (HU739_010015).
2. UDP-2-acetamido-2,6-dideoxy-beta-L-arabino-hexos-4-ulose => UDP-4-amino-4,6-dideoxy-N-acetyl-beta-L-altrosamine. Reaction R09825.
3. UDP-4-amino-4,6-dideoxy-N-acetyl-beta-L-altrosamine => UDP-2,4-bis(acetamido)-2,4,6-trideoxy-beta-L-altropyranose. Reaction R09842.
4. UDP-2,4-bis(acetamido)-2,4,6-trideoxy-beta-L-altropyranose => 2,4-Bis(acetamido)-2,4,6-trideoxy-beta-L-altropyranose. UDP-2,4-bis(acetamido)-2,4,6-trideoxy-beta-L-altropyranose + H2O <=> 2,4-Bis(acetamido)-2,4,6-trideoxy-beta-L-altropyranose + UDP (R09834, EC 3.6.1.57). Catalysed by UDP-2,4-diacetamido-2,4,6-trideoxy-beta-L-altropyranose hydrolase: pseG (HU739_009995).
5. 2,4-Bis(acetamido)-2,4,6-trideoxy-beta-L-altropyranose => Pseudaminic acid. Reaction R09841.
6. Pseudaminic acid => CMP-pseudaminic acid. Pseudaminic acid + CTP <=> CMP-pseudaminic acid + Diphosphate (R09843, EC 2.7.7.81). Catalysed by pseudaminic acid cytidylyltransferase: pseF (HU739_010000).

## GDP-DDmanHep biosynthesis, sedoheptulose-7P => GDP-DDmanHep (module M01028, partly present)
1. Sedoheptulose 7-phosphate <=> D-glycero-alpha-D-manno-Heptose 7-phosphate (R09769, EC 5.3.1.28). Catalysed by D-sedoheptulose 7-phosphate isomerase: HU739_024100.
2. D-glycero-alpha-D-manno-Heptose 7-phosphate => D-glycero-alpha-D-manno-Heptose 1,7-bisphosphate. Reaction R09770.
3. D-glycero-alpha-D-manno-Heptose 1,7-bisphosphate => D-glycero-alpha-D-manno-Heptose 1-phosphate. D-glycero-alpha-D-manno-Heptose 1,7-bisphosphate + H2O <=> D-glycero-alpha-D-manno-Heptose 1-phosphate + Orthophosphate (R09771, EC 3.1.3.83). Catalysed by D-glycero-D-manno-heptose 1,7-bisphosphate phosphatase: gmhB.
4. D-glycero-alpha-D-manno-Heptose 1-phosphate => GDP-D-glycero-alpha-D-manno-heptose. Reaction R09772.

## Further reactions
- GDP-mannose => GDP-D-mannuronate. GDP-mannose + H2O + 2 NAD+ <=> GDP-D-mannuronate + 2 NADH + 2 H+ (R00880, EC 1.1.1.132). Catalysed by GDP-mannose 6-dehydrogenase: HU739_012710.
- alpha-D-Glucose 6-phosphate <=> D-Fructose 6-phosphate (R13199, EC 5.3.1.9). Catalysed by glucose-6-phosphate isomerase: pgi (HU739_024775).
- UDP-L-arabinose <=> UDP-L-arabinofuranose (R09009, EC 5.4.99.9). Catalysed by UDP-galactopyranose mutase: glf.
- N-Acetyl-D-glucosamine => N-Acetyl-alpha-D-glucosamine 1-phosphate. N-Acetyl-D-glucosamine + ATP <=> N-Acetyl-alpha-D-glucosamine 1-phosphate + ADP (R08968, EC 2.7.1.162, 2.7.1.-). Catalysed by N-acetylmuramate 1-kinase: HU739_026395.
- D-Fructose => D-Fructose 6-phosphate. ATP + D-Fructose <=> ADP + D-Fructose 6-phosphate (R00760, EC 2.7.1.4). Catalysed by fructokinase: HU739_003710.

## Modules complete in this genome
- CMP-KDO biosynthesis, ribulose-5P => CMP-KDO (M00063)
- UDP-Glc biosynthesis, Glc => UDP-Glc (M00549)
- dTDP-L-Rha biosynthesis, Glc-1P => dTDP-L-Rha (M00793)
- UDP-GlcNAc biosynthesis, prokaryotes, Fru-6P => UDP-GlcNAc (M00909)
- UDP-MurNAc biosynthesis, Fru-6P => UDP-MurNAc (M00995)
- UDP-GlcA/GalA biosynthesis, UDP-Glc => UDP-GlcA => UDP-GalA (M00999)
- UDP-QuiNAc biosynthesis, UDP-GlcNAc => UDP-QuiNAc (M01009)
- UDP-MurNAc biosynthesis, anhMurNAc => UDP-MurNAc (M00996)
- UDP-Galf biosynthesis, UDP-Glc => UDP-Galf (M01004)
- GDP-Man biosynthesis, Fru-6P => GDP-Man (M01000)
- GDP-D-Rha biosynthesis, GDP-Man => GDP-D-Rha (M01018)
